Leptolyngbya_sp.O-77 (paromita98/RECONSTRUCTION-OF-GENOME-SCALE-METABOLIC-MODEL): TCA cycle VII (acetate-producers)
Organism: an organism or community that the file does not name
26 reactions and 6 genes.

- O2 + L-Malate → Oxaloacetate + H2O2 in the cytosol. (S)-Malate:oxygen oxidoreductase (EC 1.1.5.4, 1.1.3.3), no gene assigned. KEGG R00360; MetaNetX MNXR101715.
- H2O + Acetyl-CoA + Oxaloacetate → H+ + CoA + Citrate in the cytosol. acetyl-CoA:oxaloacetate C-acetyltransferase (thioester-hydrolysing) (EC 2.3.3.3, 2.3.3.16, 2.3.3.1, 4.1.3.7), encoded by NZ_AP017367_1_415757_414648. KEGG R00351; MetaNetX MNXR96920.
- Citrate ⇌ Isocitrate in the cytosol. citrate hydroxymutase (EC 4.2.1.3, 4.2.1.4), encoded by NZ_AP017367_1_398996_396423. KEGG R01324; MetaNetX MNXR95384.
- NADP + Isocitrate → CO2 + 2-Oxoglutarate + NADPH in the cytosol. Isocitrate:NADP+ oxidoreductase (decarboxylating) (EC 1.1.1.42), encoded by NZ_AP017367_1_4127478_4126063. KEGG R00267; MetaNetX MNXR100781.
- NADP + Isocitrate ⇌ H+ + NADPH + Oxalosuccinate in the cytosol. Isocitrate:NADP+ oxidoreductase (decarboxylating) (EC 1.1.1.42), encoded by NZ_AP017367_1_4127478_4126063. KEGG R01899; MetaNetX MNXR105340.
- H+ + Oxalosuccinate → CO2 + 2-Oxoglutarate in the cytosol. oxalosuccinate carboxy-lyase (2-oxoglutarate-forming) (EC 1.1.1.42), encoded by NZ_AP017367_1_4127478_4126063. KEGG R00268; MetaNetX MNXR105305.
- NADP + D-threo-Isocitric acid ⇌ H+ + NADPH + Oxalosuccinate in the cytosol. Isocitrate:NADP+ oxidoreductase (EC 1.1.1.42), encoded by NZ_AP017367_1_4127478_4126063.
- NADP + D-erythro-Isocitric acid ⇌ H+ + NADPH + Oxalosuccinate in the cytosol. Isocitrate:NADP+ oxidoreductase (EC 1.1.1.42), encoded by NZ_AP017367_1_4127478_4126063.
- Isocitrate ⇌ H2O + cis-Aconitate in the cytosol. isocitrate hydro-lyase (cis-aconitate-forming) (EC 4.2.1.3, 4.2.1.4), encoded by NZ_AP017367_1_398996_396423. KEGG R01900; MetaNetX MNXR95387.
- Citrate ⇌ H2O + cis-Aconitate in the cytosol. citrate hydro-lyase (cis-aconitate-forming) (EC 4.2.1.3, 4.2.1.4), encoded by NZ_AP017367_1_398996_396423. KEGG R01325; MetaNetX MNXR95386.
- D-threo-Isocitric acid ⇌ H2O + cis-Aconitate in the cytosol. isocitrate hydro-lyase (cis-aconitate-forming) (EC 4.2.1.3, 4.2.1.4), encoded by NZ_AP017367_1_398996_396423.
- D-erythro-Isocitric acid ⇌ H2O + cis-Aconitate in the cytosol. isocitrate hydro-lyase (cis-aconitate-forming) (EC 4.2.1.3, 4.2.1.4), encoded by NZ_AP017367_1_398996_396423.
- Citrate ⇌ D-threo-Isocitric acid in the cytosol. citrate hydroxymutase (EC 4.2.1.3, 4.2.1.4), encoded by NZ_AP017367_1_398996_396423.
- NADP + D-threo-Isocitric acid → CO2 + 2-Oxoglutarate + NADPH in the cytosol. Isocitrate:NADP+ oxidoreductase (decarboxylating) (EC 1.1.1.42), encoded by NZ_AP017367_1_4127478_4126063.
- Citrate ⇌ D-erythro-Isocitric acid in the cytosol. citrate hydroxymutase (EC 4.2.1.3, 4.2.1.4), encoded by NZ_AP017367_1_398996_396423.
- NADP + D-erythro-Isocitric acid → CO2 + 2-Oxoglutarate + NADPH in the cytosol. Isocitrate:NADP+ oxidoreductase (decarboxylating) (EC 1.1.1.42), encoded by NZ_AP017367_1_4127478_4126063.
- L-Malate ⇌ H2O + Fumarate in the cytosol. (S)-malate hydro-lyase (fumarate-forming) (EC 4.2.1.2), encoded by NZ_AP017367_1_2391828_2390440. KEGG R01082; MetaNetX MNXR99705.
- Fumarate + Menaquinol 8 → Succinate + Menaquinone 8 in the cytosol. fumarate reductase (EC 1.3.5.1), encoded by NZ_AP017367_1_1812953_1811457.
- Succinate + Ubiquinone-8 → Fumarate + Ubiquinol-8 in the cytosol. fumarate reductase complex (i.e. FRD, involved in anaerobic respiration, repressed in aerobic respiration) (EC 1.3.5.1), encoded by NZ_AP017367_1_2051382_2053028.
- Fumarate + 2-Demethylmenaquinol 8 → Succinate + 2-Demethylmenaquinone 8 in the cytosol. fumarate reductase (EC 1.3.5.1), encoded by NZ_AP017367_1_1812953_1811457.
- Succinate + Ubiquinone-6 → Fumarate + Ubiquinol-6 in the cytosol. Succinic dehydrogenase (EC 1.3.5.1), encoded by NZ_AP017367_1_2051382_2053028.
- Fumarate [cytosol] + mql7 [extracellular space] ⇌ Succinate [cytosol] + Menaquinone 7 [extracellular space]. succinate dehydrogenase (menaquinol 7:0 proton) (EC 1.3.5.1), encoded by NZ_AP017367_1_1812953_1811457.
- Fumarate [cytosol] + methymenaquinol 7 [extracellular space] → Succinate [cytosol] + methylmenaquinone 7 [extracellular space]. succinate dehydrogenase (methylmenaquinol 7: 0proton) (EC 1.3.5.1), encoded by NZ_AP017367_1_1812953_1811457.
- L-Malate + Menaquinone 8 → Oxaloacetate + Menaquinol 8 in the cytosol. Malate dehydrogenase (menaquinone 8 as acceptor) (EC 1.1.5.4, 1.1.3.3), no gene assigned.
- L-Malate + Ubiquinone-8 → Oxaloacetate + Ubiquinol-8 in the cytosol. FAD-dependent malate dehydrogenase (EC 1.1.5.4, 1.1.3.3), no gene assigned.
- L-Malate + Menaquinone6 → Oxaloacetate + Menaquinol6 in the cytosol. MDH4 (EC 1.1.5.4, 1.1.3.3), no gene assigned.

Genes: NZ_AP017367_1_4127478_4126063, NZ_AP017367_1_415757_414648, NZ_AP017367_1_2391828_2390440, NZ_AP017367_1_398996_396423, NZ_AP017367_1_1812953_1811457, NZ_AP017367_1_2051382_2053028